243276.9 (emmamglass/PATHGENN): Ubiquinone and other terpenoid-quinone biosynthesis
Organism: Treponema pallidum subsp. pallidum str. Nichols
3 reactions and 2 genes.
The model file names no subsystems; reactions are grouped by the subsystem or pathway that their identifiers have in BiGG, VMH, KEGG or MetaCyc, so a group may be only a fragment of its pathway.
Gene identifiers with a prefix, such as tpu:TPADAL_0223, appear to be sequence matches in KEGG and can belong to other species.

- L-Tyrosine + 2-Oxoglutarate <-> p-hydroxyphenylpyruvate + L-Glutamate in the cytosol. Tyrosine Transaminase (EC 2.6.1.1, 2.6.1.5, 2.6.1.57), encoded by tpu:TPADAL_0223.
- mql7 + NADH + H+ <-> Menaquinol + NAD in the cytosol. Nadh:Menaquinone Oxidoreductase (EC 1.6.5.2), encoded by nth:Nther_0880.
- 4-Hydroxybenzoate + Pyruvate -> Chorismate in the cytosol. chorismate pyruvate-lyase (4-hydroxybenzoate-forming) (EC 4.1.3.40), no gene assigned.